Oscillatoria-nigro-viridis (paromita98/RECONSTRUCTION-OF-GENOME-SCALE-METABOLIC-MODEL): phosphatidylcholine biosynthesis IV
Organism: an organism or community that the file does not name
3 reactions.

reaction | equation | compartment | EC | gene rule | PMID
rxn01478_c0: S-Adenosyl-L-methionine:ethanolamine-phosphate N-methyltransferase | S-Adenosyl-L-methionine + Phosphoethanolamine <=> H+ + S-Adenosyl-homocysteine + N-Methylethanolamine phosphate | cytosol | 2.1.1.103 | - | -
rxn04682_c0: S-Adenosyl-L-methionine:phosphodimethylethanolamine N-methyltransferase | H+ + S-Adenosyl-homocysteine + Phosphocholine => S-Adenosyl-L-methionine + Phosphodimethylethanolamine | cytosol | 2.1.1.103 | - | -
rxn04681_c0: S-Adenosyl-L-methionine:methylethanolamine phosphate N-methyltransferase | S-Adenosyl-L-methionine + N-Methylethanolamine phosphate => H+ + S-Adenosyl-homocysteine + Phosphodimethylethanolamine | cytosol | 2.1.1.103 | - | -